# Phenylalanine metabolism - Rhodopseudomonas palustris DX-1
KEGG pathway rpx00360
Organism: Rhodopseudomonas palustris DX-1 (Prokaryotes > Bacteria > Alphaproteobacteria > Rhodopseudomonas)
The steps and any description are KEGG's general ones. This genome's genes are matched to them by orthology.
Only part of this genome's gene assignments is listed here.
Class: Metabolism > Amino acid metabolism

[Phenylacetate degradation, phenylaxetate => acetyl-CoA/succinyl-CoA (module M00878, partly present)]
1. Phenylacetic acid => Phenylacetyl-CoA. ATP + Phenylacetic acid + CoA <=> AMP + Diphosphate + Phenylacetyl-CoA (R02539, EC 6.2.1.30). Catalysed by phenylacetate-CoA ligase: Rpdx1_3801, Rpdx1_4080, Rpdx1_4213.
2. Phenylacetyl-CoA => 2-(1,2-Epoxy-1,2-dihydrophenyl)acetyl-CoA. Phenylacetyl-CoA + Oxygen + NADPH + H+ <=> 2-(1,2-Epoxy-1,2-dihydrophenyl)acetyl-CoA + H2O + NADP+ (R09838, EC 1.14.13.149). Catalysed by ring-1,2-phenylacetyl-CoA epoxidase subunit PaaA: Rpdx1_1576; ring-1,2-phenylacetyl-CoA epoxidase subunit PaaB: Rpdx1_1577; ring-1,2-phenylacetyl-CoA epoxidase subunit PaaC: Rpdx1_1578.
3. 2-(1,2-Epoxy-1,2-dihydrophenyl)acetyl-CoA <=> 2-Oxepin-2(3H)-ylideneacetyl-CoA (R09837, EC 5.3.3.18). Catalysed by 2-(1,2-epoxy-1,2-dihydrophenyl)acetyl-CoA isomerase: Rpdx1_0140, Rpdx1_3773, Rpdx1_3799.
4. 2-Oxepin-2(3H)-ylideneacetyl-CoA => 3-Oxo-5,6-dehydrosuberyl-CoA semialdehyde. 2-Oxepin-2(3H)-ylideneacetyl-CoA + H2O <=> 3-Oxo-5,6-dehydrosuberyl-CoA semialdehyde (R09836, EC 3.3.2.12). Catalysed by oxepin-CoA hydrolase / 3-oxo-5,6-dehydrosuberyl-CoA semialdehyde dehydrogenase: Rpdx1_3798.
5. 3-Oxo-5,6-dehydrosuberyl-CoA semialdehyde => 3-Oxo-5,6-dehydrosuberyl-CoA. 3-Oxo-5,6-dehydrosuberyl-CoA semialdehyde + NADP+ + H2O <=> 3-Oxo-5,6-dehydrosuberyl-CoA + NADPH + H+ (R09820, EC 1.2.1.91). Catalysed by oxepin-CoA hydrolase / 3-oxo-5,6-dehydrosuberyl-CoA semialdehyde dehydrogenase: Rpdx1_3798.
6. 3-Oxo-5,6-dehydrosuberyl-CoA => 5-Carboxy-2-pentenoyl-CoA. 3-Oxo-5,6-dehydrosuberyl-CoA + CoA <=> 5-Carboxy-2-pentenoyl-CoA + Acetyl-CoA (R09839, EC 2.3.1.223). Catalysed by 2-(1,2-epoxy-1,2-dihydrophenyl)acetyl-CoA isomerase: Rpdx1_0140, Rpdx1_3773, Rpdx1_3799.
7. 5-Carboxy-2-pentenoyl-CoA => (3S)-3-Hydroxyadipyl-CoA. 5-Carboxy-2-pentenoyl-CoA + H2O <=> (3S)-3-Hydroxyadipyl-CoA (R06942, EC 4.2.1.17). Catalysed by enoyl-CoA hydratase: Rpdx1_3713.
8. (3S)-3-Hydroxyadipyl-CoA => 3-Oxoadipyl-CoA. (3S)-3-Hydroxyadipyl-CoA + NAD+ <=> 3-Oxoadipyl-CoA + NADH + H+ (R06941, EC 1.1.1.157). Catalysed by 3-hydroxybutyryl-CoA dehydrogenase: Rpdx1_4925.
9. 3-Oxoadipyl-CoA => Succinyl-CoA. Reaction R00829.

[Further reactions]
  trans-Cinnamate => cis-3-(3-Carboxyethenyl)-3,5-cyclohexadiene-1,2-diol. trans-Cinnamate + Oxygen + NADH + H+ <=> cis-3-(3-Carboxyethenyl)-3,5-cyclohexadiene-1,2-diol + NAD+ (R06783, EC 1.14.12.19). Catalysed by 3-phenylpropionate/trans-cinnamate dioxygenase ferredoxin reductase component: Rpdx1_1562; 3-phenylpropionate/trans-cinnamate dioxygenase ferredoxin component: Rpdx1_0606.
  trans-3-Hydroxycinnamate => trans-2,3-Dihydroxycinnamate. trans-3-Hydroxycinnamate + Oxygen + NADH + H+ <=> trans-2,3-Dihydroxycinnamate + H2O + NAD+ (R06787, EC 1.14.13.127). Catalysed by 3-(3-hydroxy-phenyl)propionate hydroxylase: Rpdx1_4852.
  3-(3-Hydroxyphenyl)propanoic acid => 3-(2,3-Dihydroxyphenyl)propanoate. 3-(3-Hydroxyphenyl)propanoic acid + Oxygen + NADH + H+ <=> 3-(2,3-Dihydroxyphenyl)propanoate + H2O + NAD+ (R06786, EC 1.14.13.127). Catalysed by 3-(3-hydroxy-phenyl)propionate hydroxylase: Rpdx1_4852.
  Phenylpropanoate => cis-3-(Carboxy-ethyl)-3,5-cyclo-hexadiene-1,2-diol. Phenylpropanoate + Oxygen + NADH + H+ <=> cis-3-(Carboxy-ethyl)-3,5-cyclo-hexadiene-1,2-diol + NAD+ (R06782, EC 1.14.12.19). Catalysed by 3-phenylpropionate/trans-cinnamate dioxygenase ferredoxin reductase component: Rpdx1_1562; 3-phenylpropionate/trans-cinnamate dioxygenase ferredoxin component: Rpdx1_0606.
  Phenyllactate <=> Phenylpyruvate. Phenyllactate + NAD+ <=> Phenylpyruvate + NADH + H+ (R01370, EC 1.1.1.237). Catalysed by hydroxycarboxylate dehydrogenase B: Rpdx1_1587.
  Phenylpyruvate <=> L-Phenylalanine. L-Phenylalanine + 2-Oxoglutarate <=> Phenylpyruvate + L-Glutamate (R00694, EC 2.6.1.1, 2.6.1.9). Catalysed by aspartate aminotransferase: Rpdx1_4544; histidinol-phosphate aminotransferase: Rpdx1_4657.
  D-Phenylalanine <=> Phenylpyruvate. D-Phenylalanine + 2-Oxoglutarate <=> Phenylpyruvate + D-Glutamate (R01582, EC 2.6.1.21). Catalysed by D-alanine transaminase: Rpdx1_2875.
  2-Phenylacetamide => Phenylacetic acid. 2-Phenylacetamide + H2O <=> Phenylacetic acid + Ammonia (R02540, EC 3.5.1.4). Catalysed by amidase: Rpdx1_1150, Rpdx1_1720, Rpdx1_1933, Rpdx1_2467, Rpdx1_3097, Rpdx1_3794, Rpdx1_3824.
  L-Phenylalanine => N-Acetyl-L-phenylalanine. Acetyl-CoA + L-Phenylalanine <=> CoA + N-Acetyl-L-phenylalanine (R00693, EC 2.3.1.53). Catalysed by L-phenylalanine/L-methionine N-acetyltransferase: Rpdx1_3192.
  L-Phenylalanine => 2-Phenylacetamide. L-Phenylalanine + Oxygen <=> 2-Phenylacetamide + CO2 (R00698, EC 1.11.1.21). Catalysed by catalase-peroxidase: Rpdx1_0192.
  L-Phenylalanine => Phenethylamine. L-Phenylalanine <=> Phenethylamine + CO2 (R00699, EC 4.1.1.28). Catalysed by aromatic-L-amino-acid/L-tryptophan decarboxylase: Rpdx1_4672.
  Phenethylamine <=> Phenylacetaldehyde. Phenethylamine + Oxygen + H2O <=> Phenylacetaldehyde + Ammonia + Hydrogen peroxide (R02613, EC 1.4.3.4). Catalysed by monoamine oxidase: Rpdx1_0247.
  Phenyllactate <=> Phenylpyruvate. Phenyllactate + NADP+ <=> Phenylpyruvate + NADPH + H+ (R01371, EC 1.1.1.237). Catalysed by hydroxycarboxylate dehydrogenase B: Rpdx1_1587.
